Transport [c, vm] in Saccharomyces cerevisiae S288C
Subsystem of Model Exported from COBRA Toolbox (hongzhonglu/yeast_GEM_multi_omics_analysis), a genome-scale metabolic model of Saccharomyces cerevisiae S288C. It holds 14 reactions and 1 gene.

1. H2O transport, cytoplasm-vacuolar membrane
   H2O (s_0803) <-> H2O (s_2976)  (cytoplasm)

2. phosphate transport, cytoplasm-vacuolar membrane
   phosphate (s_1322) <-> phosphate (s_2977)  (cytoplasm)
   Genes: PHO91

3. H+ transport, cytoplasm-vacuolar membrane
   H+ (s_0794) <-> H+ (s_3164)  (cytoplasm)

4. ATP transport, cytoplasm-vacuolar membrane
   ATP (s_0434) <-> ATP (s_3341)  (cytoplasm)

5. ADP transport, cytoplasm-vacuolar membrane
   ADP (s_0394) <-> ADP (s_3342)  (cytoplasm)

6. carbon dioxide transport, cytoplasm-vacuolar membrane
   CO2 (s_0456) <-> CO2 (s_3165)  (cytoplasm)

7. 1-phosphatidyl-1D-myo-inositol 3,5-bisphosphate (1-16:0, 2-16:1) transport, vacuolar membrane-cytoplasm
   1-phosphatidyl-1D-myo-inositol 3,5-bisphosphate (1-16:0, 2-16:1) (s_3416) <-> 1-phosphatidyl-1D-myo-inositol 3,5-bisphosphate (1-16:0, 2-16:1) (s_3600)  (cytoplasm)

8. 1-phosphatidyl-1D-myo-inositol 3,5-bisphosphate (1-16:1, 2-16:1) transport, vacuolar membrane-cytoplasm
   1-phosphatidyl-1D-myo-inositol 3,5-bisphosphate (1-16:1, 2-16:1) (s_3417) <-> 1-phosphatidyl-1D-myo-inositol 3,5-bisphosphate (1-16:1, 2-16:1) (s_3601)  (cytoplasm)

9. 1-phosphatidyl-1D-myo-inositol 3,5-bisphosphate (1-18:0, 2-16:1) transport, vacuolar membrane-cytoplasm
   1-phosphatidyl-1D-myo-inositol 3,5-bisphosphate (1-18:0, 2-16:1) (s_3418) <-> 1-phosphatidyl-1D-myo-inositol 3,5-bisphosphate (1-18:0, 2-16:1) (s_3602)  (cytoplasm)

10. 1-phosphatidyl-1D-myo-inositol 3,5-bisphosphate (1-18:1, 2-16:1) transport, vacuolar membrane-cytoplasm
   1-phosphatidyl-1D-myo-inositol 3,5-bisphosphate (1-18:1, 2-16:1) (s_3419) <-> 1-phosphatidyl-1D-myo-inositol 3,5-bisphosphate (1-18:1, 2-16:1) (s_3603)  (cytoplasm)

11. 1-phosphatidyl-1D-myo-inositol 3,5-bisphosphate (1-16:0, 2-18:1) transport, vacuolar membrane-cytoplasm
   1-phosphatidyl-1D-myo-inositol 3,5-bisphosphate (1-16:0, 2-18:1) (s_3420) <-> 1-phosphatidyl-1D-myo-inositol 3,5-bisphosphate (1-16:0, 2-18:1) (s_3604)  (cytoplasm)

12. 1-phosphatidyl-1D-myo-inositol 3,5-bisphosphate (1-16:1, 2-18:1) transport, vacuolar membrane-cytoplasm
   1-phosphatidyl-1D-myo-inositol 3,5-bisphosphate (1-16:1, 2-18:1) (s_3421) <-> 1-phosphatidyl-1D-myo-inositol 3,5-bisphosphate (1-16:1, 2-18:1) (s_3605)  (cytoplasm)

13. 1-phosphatidyl-1D-myo-inositol 3,5-bisphosphate (1-18:0, 2-18:1) transport, vacuolar membrane-cytoplasm
   1-phosphatidyl-1D-myo-inositol 3,5-bisphosphate (1-18:0, 2-18:1) (s_3422) <-> 1-phosphatidyl-1D-myo-inositol 3,5-bisphosphate (1-18:0, 2-18:1) (s_3606)  (cytoplasm)

14. 1-phosphatidyl-1D-myo-inositol 3,5-bisphosphate (1-18:1, 2-18:1) transport, vacuolar membrane-cytoplasm
   1-phosphatidyl-1D-myo-inositol 3,5-bisphosphate (1-18:1, 2-18:1) (s_3423) <-> 1-phosphatidyl-1D-myo-inositol 3,5-bisphosphate (1-18:1, 2-18:1) (s_3607)  (cytoplasm)